# Quorum sensing - Burkholderia sp. CCGE1003
KEGG pathway bgf02024
Organism: Burkholderia sp. CCGE1003 (Prokaryotes > Bacteria > Betaproteobacteria > Burkholderia)
Projected from a reference pathway through KEGG orthologs, so not all of it need apply to this organism.
Class: Cellular Processes > Cellular community - prokaryotes

Quorum sensing (QS) is a regulatory system that allows bacteria to share information about cell density and adjust gene expression accordingly. All QS bacteria produce and release chemical signal molecules called autoinducers (AIs) that increase in concentration as a function of cell density. The most commonly studied AIs belong to one of the following three categories: acylated homoserine lactones, also referred to as AI-1, used by Gram-negative bacteria; peptide signals, used by Gram-positive bacteria; and AI-2, used by both Gram-negative and Gram-positive bacteria. QS can be divided into at least 4 steps: production of AIs by the bacterial cell; release of AIs, either actively or passively, into the surrounding environment; recognition of AIs by specific receptors; and leading to changes in gene regulation once they exceed a threshold concentration. The processes controlled by QS include virulence, competence, conjugation, antibiotic production, motility, sporulation, and biofilm formation.

Interactions and regulation (reference wiring, genes placed by orthology)
BC1003_5055 [lasI] is linked to BC1003_5057 [lasR] via N-3-Oxo-dodecanoyl-L-homoserine lactone.
BC1003_5057 [lasR] induces expression of BC1003_5055 [lasI], BC1003_3082 [trpE] and BC1003_3083 [trpG].
BC1003_0630 [qseC]/BC1003_1746 [qseC] activates BC1003_0631 [qseB]/BC1003_1745 [qseB] and BC1003_2352 [kdpE] by phosphorylation.
BC1003_0631 [qseB]/BC1003_1745 [qseB] induces expression of BC1003_3378 [flhD]/BC1003_5285 [flhD] and BC1003_3377 [flhC]/BC1003_5284 [flhC].
BC1003_3800 [rpfF] is linked to BC1003_3799 [gmr] via cis-2-Dodecenoic acid.
BC1003_3799 [gmr] acts indirectly on BC1003_5479 [bcl].
BC1003_5523 [crp]/BC1003_4509 [crp] induces expression of BC1003_5716 [zur].
BC1003_2142 [qsmR] induces expression of BC1003_3377 [flhC]/BC1003_5284 [flhC] and BC1003_3378 [flhD]/BC1003_5285 [flhD].

Genes
BC1003_4960: multi-sensor hybrid histidine kinase [K10916; EC 2.7.13.3, 3.1.3.-]
BC1003_1964: RNA chaperone Hfq [K03666]
BC1003_1209: RNA chaperone Hfq [K03666]
BC1003_5055: Acyl-homoserine-lactone synthase [K13060; EC 2.3.1.184]
BC1003_5057: transcriptional regulator, LuxR family [K18304]
BC1003_3082: anthranilate synthase component I [K01657; EC 4.1.3.27]
BC1003_3083: glutamine amidotransferase of anthranilate synthase [K01658; EC 4.1.3.27]
BC1003_0751: glycosyl transferase family 2 [K12990; EC 2.4.1.-]
BC1003_0451: phospho-2-dehydro-3-deoxyheptonate aldolase [K01626; EC 2.5.1.54]
BC1003_5377: phospho-2-dehydro-3-deoxyheptonate aldolase [K01626; EC 2.5.1.54]
BC1003_0630: integral membrane sensor signal transduction histidine kinase [K07645; EC 2.7.13.3]
BC1003_1746: integral membrane sensor signal transduction histidine kinase [K07645; EC 2.7.13.3]
BC1003_0631: two component transcriptional regulator, winged helix family [K07666]
BC1003_1745: two component transcriptional regulator, winged helix family [K07666]
BC1003_3378: flagellar transcriptional activator [K02403]
BC1003_5285: flagellar transcriptional activator [K02403]
BC1003_3377: flagellar transcriptional activator FlhC [K02402]
BC1003_5284: flagellar transcriptional activator FlhC [K02402]
BC1003_2352: two component transcriptional regulator, winged helix family [K07667]
BC1003_3574: hypothetical protein [K02055]
BC1003_4637: extracellular solute-binding protein family 1 [K02055]
BC1003_5059: extracellular solute-binding protein family 1 [K02055]
BC1003_6036: extracellular solute-binding protein family 1 [K02055]
BC1003_0248: extracellular solute-binding protein family 1 [K02055]
BC1003_1112: extracellular solute-binding protein family 1 [K02055]
BC1003_1336: extracellular solute-binding protein family 1 [K02055]
BC1003_4168: extracellular solute-binding protein family 1 [K02055]
BC1003_5200: extracellular solute-binding protein family 1 [K02055]
BC1003_4157: extracellular solute-binding protein family 1 [K02055]
BC1003_4986: ABC spermidine/putrescine transporter, periplasmic ligand binding protein [K02055]
BC1003_5500: extracellular solute-binding protein family 1 [K02055]
BC1003_0250: binding-protein-dependent transport systems inner membrane component [K02053]
BC1003_4171: binding-protein-dependent transport systems inner membrane component [K02053]
BC1003_5497: binding-protein-dependent transport systems inner membrane component [K02053]
BC1003_1110: binding-protein-dependent transport systems inner membrane component [K02053]
BC1003_1111: binding-protein-dependent transport systems inner membrane component [K02053]
BC1003_4984: binding-protein-dependent transport systems inner membrane component [K02053]
BC1003_5062: binding-protein-dependent transport systems inner membrane component [K02053]
BC1003_5204: binding-protein-dependent transport systems inner membrane component [K02053]
BC1003_4635: binding-protein-dependent transport systems inner membrane component [K02053]
BC1003_6038: binding-protein-dependent transport systems inner membrane component [K02053]
BC1003_1338: binding-protein-dependent transport systems inner membrane component [K02053]
BC1003_6037: binding-protein-dependent transport systems inner membrane component [K02054]
BC1003_0249: binding-protein-dependent transport systems inner membrane component [K02054]
BC1003_4172: binding-protein-dependent transport systems inner membrane component [K02054]
BC1003_4636: binding-protein-dependent transport systems inner membrane component [K02054]
BC1003_5205: binding-protein-dependent transport systems inner membrane component [K02054]
BC1003_4985: binding-protein-dependent transport systems inner membrane component [K02054]
BC1003_5498: binding-protein-dependent transport systems inner membrane component [K02054]
BC1003_5061: binding-protein-dependent transport systems inner membrane component [K02054]
BC1003_5060: ABC transporter related protein [K02052]
BC1003_6039: ABC transporter related protein [K02052]
BC1003_0251: spermidine/putrescine ABC transporter ATPase subunit [K02052]
BC1003_1109: ABC transporter related protein [K02052]
BC1003_1337: ABC transporter related protein [K02052]
BC1003_4175: spermidine/putrescine ABC transporter ATPase subunit [K02052]
BC1003_4638: spermidine/putrescine ABC transporter ATPase subunit [K02052]
BC1003_5206: ABC transporter related protein [K02052]
BC1003_4987: spermidine/putrescine ABC transporter ATPase subunit [K02052]
BC1003_5499: ABC transporter related protein [K02052]
BC1003_0148: Extracellular ligand-binding receptor [K01999]
BC1003_0835: Extracellular ligand-binding receptor [K01999]
BC1003_2326: Extracellular ligand-binding receptor [K01999]
BC1003_1718: ABC branched chain amino acid family transporter, periplasmic ligand binding protein [K01999]
BC1003_2729: Extracellular ligand-binding receptor [K01999]
BC1003_4964: Extracellular ligand-binding receptor [K01999]
BC1003_3615: Extracellular ligand-binding receptor [K01999]
BC1003_2177: Extracellular ligand-binding receptor [K01999]
BC1003_2088: Extracellular ligand-binding receptor [K01999]
BC1003_3440: Extracellular ligand-binding receptor [K01999]
BC1003_3463: Extracellular ligand-binding receptor [K01999]
BC1003_3464: Extracellular ligand-binding receptor [K01999]
BC1003_3467: Extracellular ligand-binding receptor [K01999]
BC1003_4393: ABC branched chain amino acid family transporter, periplasmic ligand binding protein [K01999]
BC1003_5121: Extracellular ligand-binding receptor [K01999]
BC1003_0222: Extracellular ligand-binding receptor [K01999]
BC1003_2728: inner-membrane translocator [K01997]
BC1003_2432: inner-membrane translocator [K01997]
BC1003_3462: inner-membrane translocator [K01997]
BC1003_3466: inner-membrane translocator [K01997]
BC1003_4392: inner-membrane translocator [K01997]
BC1003_5115: inner-membrane translocator [K01997]
BC1003_2431: inner-membrane translocator [K01995]
BC1003_3461: ABC transporter related protein [K01995]
BC1003_2727: inner-membrane translocator [K01998]
BC1003_3465: inner-membrane translocator [K01998]
BC1003_4391: inner-membrane translocator [K01998]
BC1003_2726: ABC transporter related protein [K01995]
BC1003_2430: ABC transporter related protein [K01995]
BC1003_3469: ABC transporter related protein [K01995]
BC1003_4390: ABC transporter related protein [K01995]
BC1003_5116: ABC transporter related protein [K01995]
BC1003_2725: ABC transporter related protein [K01996]
BC1003_2429: ABC transporter related protein [K01996]
BC1003_3460: ABC transporter related protein [K01996]
BC1003_3468: ABC transporter related protein [K01996]
BC1003_4389: ABC transporter related protein [K01996]
BC1003_5117: ABC transporter related protein [K01996]
BC1003_3800: Enoyl-CoA hydratase/isomerase [K13816]
BC1003_3799: diguanylate cyclase/phosphodiesterase with PAS/PAC sensor(s) [K14051; EC 3.1.4.52]
BC1003_5479: Fucose-binding lectin II [K20277]
BC1003_1957: AMP-dependent synthetase and ligase [K01897; EC 6.2.1.3]
BC1003_3068: AMP-dependent synthetase and ligase [K01897; EC 6.2.1.3]
BC1003_4731: AMP-dependent synthetase and ligase [K01897; EC 6.2.1.3]
BC1003_4749: AMP-dependent synthetase and ligase [K01897; EC 6.2.1.3]
BC1003_2797: AMP-dependent synthetase and ligase [K01897; EC 6.2.1.3]
BC1003_5523: transcriptional regulator, Crp/Fnr family [K10914]
BC1003_4509: transcriptional regulator, Crp/Fnr family [K10914]
BC1003_5716: ferric uptake regulator, Fur family [K09823]
BC1003_2142: transcriptional regulator, IclR family [K20329]
BC1003_5780: GTP cyclohydrolase II [K01497; EC 3.5.4.25]
BC1003_2688: riboflavin biosynthesis protein RibD [K11752; EC 3.5.4.26, 1.1.1.193]
BC1003_4709: RND efflux system, outer membrane lipoprotein, NodT family [K18139]
BC1003_2841: RND efflux system, outer membrane lipoprotein, NodT family [K18139]
BC1003_1730: RND efflux system, outer membrane lipoprotein, NodT family [K18139]
BC1003_4905: RND efflux system, outer membrane lipoprotein, NodT family [K18139]
BC1003_5213: extracellular solute-binding protein family 5 [K15580]
BC1003_5212: binding-protein-dependent transport systems inner membrane component [K15581]
BC1003_5211: binding-protein-dependent transport systems inner membrane component [K15582]
BC1003_5210: oligopeptide/dipeptide ABC transporter, ATPase subunit [K15583]
BC1003_5209: oligopeptide/dipeptide ABC transporter, ATPase subunit [K10823]
BC1003_4333: extracellular solute-binding protein family 5 [K02035]
BC1003_4971: extracellular solute-binding protein family 5 [K02035]
BC1003_2762: extracellular solute-binding protein family 5 [K02035]
BC1003_2045: extracellular solute-binding protein family 5 [K02035]
BC1003_4477: extracellular solute-binding protein family 5 [K02035]
BC1003_4332: binding-protein-dependent transport systems inner membrane component [K02033]
BC1003_4970: binding-protein-dependent transport systems inner membrane component [K02033]
BC1003_2763: binding-protein-dependent transport systems inner membrane component [K02033]
BC1003_2046: binding-protein-dependent transport systems inner membrane component [K02033]
BC1003_4331: binding-protein-dependent transport systems inner membrane component [K02034]
BC1003_4969: binding-protein-dependent transport systems inner membrane component [K02034]
BC1003_2764: binding-protein-dependent transport systems inner membrane component [K02034]
BC1003_2047: binding-protein-dependent transport systems inner membrane component [K02034]
BC1003_2765: oligopeptide/dipeptide ABC transporter, ATPase subunit [K02031]
BC1003_4330: oligopeptide/dipeptide ABC transporter, ATPase subunit [K02031]
BC1003_4968: ABC transporter related protein [K02031]
BC1003_2043: oligopeptide/dipeptide ABC transporter, ATPase subunit [K02031]
BC1003_4967: ABC transporter related protein [K02032]
BC1003_2044: oligopeptide/dipeptide ABC transporter, ATPase subunit [K02032]
BC1003_3525: membrane protein insertase, YidC/Oxa1 family domain containing protein [K03217]
BC1003_0133: peptidase S8 and S53 subtilisin kexin sedolisin [K14645; EC 3.4.21.-]
BC1003_3255: preprotein translocase, SecE subunit [K03073]
BC1003_2321: preprotein translocase, SecG subunit [K03075]
BC1003_3221: preprotein translocase, SecY subunit [K03076]
BC1003_0433: preprotein translocase, YajC subunit [K03210]
BC1003_3047: preprotein translocase, SecA subunit [K03070; EC 7.4.2.8]
BC1003_0304: signal recognition particle-docking protein FtsY [K03110]
BC1003_0271: protein-export protein SecB [K03071]
BC1003_3026: signal recognition particle protein [K03106; EC 3.6.5.4]
BC1003_1060: phospholipase C, phosphocholine-specific [K01114; EC 3.1.4.3]
BC1003_5854: phosphoesterase [K01114; EC 3.1.4.3]
BC1003_5353: phosphoesterase [K01114; EC 3.1.4.3]
BC1003_4789: phospholipase C, phosphocholine-specific [K01114; EC 3.1.4.3]
